AGORA 1.03 Acinetobacter johnsonii SH046, a genome-scale metabolic model of Acinetobacter johnsonii SH046: subsystems with one or two reactions

Aminobenzoate degradation
1. 4 hydroxybenzoate carboxy lyase phenol forming
   4-hydroxybenzoate + proton <=> carbon dioxide + Phenol  (cytosol)
   Genes: g.2448.peg.1896
2. 4-Nitrophenyl phosphate phosphohydrolase
   4-nitrophenyl phosphate(2-) + Water => proton + hydrogenphosphate + 4-Hydroxynitrobenzene, p-Nitrophenol  (cytosol)
   Genes: g.2448.peg.2568 or g.2448.peg.2322 or g.2448.peg.314

Methane metabolism
1. formaldehyde dehydrogenase, EC 1.1.1, 1.1.1.284
   hydroxymethylglutathione + Nicotinamide adenine dinucleotide <=> S-formylglutathionate(1-) + proton + Nicotinamide adenine dinucleotide - reduced  (cytosol)
   Genes: g.2448.peg.2997 or g.2448.peg.3165
2. S-(hydroxymethyl)glutathione:NADP+ oxidoreductase
   S-(hydroxymethyl)glutathione(1-) + Nicotinamide adenine dinucleotide phosphate <=> S-formylglutathionate(1-) + proton + Nicotinamide adenine dinucleotide phosphate - reduced  (cytosol)
   Genes: g.2448.peg.2997 or g.2448.peg.3165

Nucleotide sugar metabolism
1. Glucose-1-Phosphate Thymidylyltransferase, EC 2.7.7.24
   dTTP + D-Glucose 1-phosphate + proton => dTDP-glucose(2-) + Diphosphate  (cytosol)
   Genes: g.2448.peg.1680
2. DTDPglucose 4, 6-Dehydratase, EC 4.2.1.46
   dTDP-glucose(2-) => dTDP-4-dehydro-6-deoxy-alpha-D-glucose(2-) + Water  (cytosol)
   Genes: unknown gene

tRNA Charging
1. glutamyl-tRNA reductase, EC 1.2.1.70
   L-Glutamyl-tRNA(Glu) + proton + Nicotinamide adenine dinucleotide phosphate - reduced => L-Glutamate 1-semialdehyde + Nicotinamide adenine dinucleotide phosphate + tRNA (Glu)  (cytosol)
   Genes: g.2448.peg.838
2. Glutamyl-tRNA synthetase, EC 6.1.1, 6.1.1.17, 6.1.1.24
   ATP + L-glutamate(1-) + tRNA (Glu) => AMP + L-Glutamyl-tRNA(Glu) + Diphosphate  (cytosol)
   Genes: g.2448.peg.1515

Biosynthesis of siderophore group nonribosomal peptides
1. isochorismatase, EC 3.3.2.1
   Water + Isochorismate => 2,3-Dihydro-2,3-dihydroxybenzoate + pyruvate  (cytosol)
   Genes: g.2448.peg.2348

CoA catabolism
1. (R)-Pantetheine Amidohydrolase, EC 3.5.1.92
   Water + pantetheine => cysteaminium + (R)-Pantothenate  (cytosol)
   Genes: g.2448.peg.2071

Others
1. NADPH protein-disulfide oxidoreductase
   Nicotinamide adenine dinucleotide phosphate + Protein dithiol <=> proton + Nicotinamide adenine dinucleotide phosphate - reduced + Protein disulfide  (cytosol)
   Genes: g.2448.peg.1261
2. Peptide-methionine thioredoxin-disulfide S-oxidoreductase
   Water + Peptide-L-methionine + Oxidized thioredoxin <=> Peptide-L-methionine (R)-S-oxide + Reduced thioredoxin  (cytosol)
   Genes: g.2448.peg.452

Vitamin A metabolism
1. Retinol Dehydrogenase (All-Trans), EC 1.1.1.1, 1.1.1.105
   Nicotinamide adenine dinucleotide + All-trans-Retinol <=> proton + Nicotinamide adenine dinucleotide - reduced + All-trans-Retinal  (cytosol)
   Genes: g.2448.peg.3110 or g.2448.peg.2446 or g.2448.peg.1473 or g.2448.peg.1291 or g.2448.peg.1718 or g.2448.peg.670

Bile acid synthesis
1. Palmitoyl Coenzyme A Hydrolase
   choloyl-CoA(4-) + Water => Cholate + Coenzyme A + proton  (cytosol)
   Genes: g.2448.peg.1824
2. Alcohol Dehydrogenase Bile Acid Biosynthesis
   Nicotinamide adenine dinucleotide + 5beta-cholestane-3alpha,7alpha,26-triol <=> proton + Nicotinamide adenine dinucleotide - reduced + 3alpha,7alpha-dihydroxy-5beta-cholestan-26-al  (cytosol)
   Genes: g.2448.peg.1718 or g.2448.peg.670 or g.2448.peg.1291 or g.2448.peg.1473 or g.2448.peg.2446 or g.2448.peg.3110

Selenoamino acid metabolism
1. Se-Adenosylselenohomocysteine Hydrolase, EC 3.3.1.1
   Water + Se-Adenosylselenohomocysteine => Adenosine + Selenohomocysteine  (cytosol)
   Genes: g.2448.peg.2348

Naphthalene degradation
1. Acetyl-CoA:acetoacetyl-CoA transferase, alpha subunit (EC 2.8.3.8)
   Naphthyl-2-methyl-succinic acid + Succinyl-CoA <=> Naphthyl-2-methyl-succinyl-CoA + Succinate  (cytosol)
   Genes: unknown gene and (g.2448.peg.303 or g.2448.peg.2544)

Steroid metabolism
1. Steryl-Sulfatase, EC 3.1.6.2
   3beta-hydroxyandrost-5-en-17-one 3-sulfate(1-) + Water => 3beta-hydroxyandrost-5-en-17-one + proton + sulfate  (cytosol)
   Genes: g.2448.peg.2229

Starch and sucrose metabolism
1. alpha,alpha-trehalose-phosphate synthase (UDP-forming), EC 2.4.1.15
   D-Glucose 6-phosphate + UDPglucose => proton + alpha,alpha-Trehalose 6-phosphate + UDP  (cytosol)
   Genes: g.2448.peg.3170 or g.2448.peg.2870
2. trehalose-phosphatase, EC 3.1.3.12
   Water + alpha,alpha-Trehalose 6-phosphate => hydrogenphosphate + Trehalose  (cytosol)
   Genes: g.2448.peg.3288 or g.2448.peg.2654